FuL1_transposed_filled_constrained (YahyaFarooqi/AntiGEM), a genome-scale metabolic model of Bacillus subtilis subsp. subtilis str. 168: subsystems with one or two reactions
The model file names no subsystems; reactions are grouped by the subsystem or pathway that their identifiers have in BiGG, VMH, KEGG or MetaCyc, so a group may be only a fragment of its pathway.

Ubiquinone and other terpenoid-quinone biosynthesis
1. 2 succinyl 6 hydroxy 2 4 cyclohexadiene 1 carboxylate synthase, EC 4.1.1.71, 4.2.99.20, 2.5.1.64, 2.2.1.9, 4.1.3.-
   2-Oxoglutarate + H+ + Isochorismate => 2-Succinyl-6-hydroxy-2,4-cyclohexadiene-1-carboxylate + CO2 + Pyruvate  (cytosol)
   Genes: menD

Methane metabolism
1. Formate dehydrogenase, EC 1.2.1.2
   Formate + NAD+ => CO2 + NADH  (cytosol)
   Genes: (fdhD and yjgC) or (fdhD and yrhE) or (fdhD and yoaE)

Fructose and mannose metabolism
1. D Fructose 1 phosphate D glyceraldehyde 3 phosphate lyase, EC 4.1.2.13
   D-Fructose 1-phosphate => Dihydroxyacetone phosphate + D-Glyceraldehyde  (cytosol)
   Genes: fbaA or iolJ Closed in the default model.

Pyruvate metabolism
1. Phosphotransacetylase, EC 2.3.1.8
   Acetyl-CoA + Phosphate => Acetyl phosphate + CoA  (cytosol)
   Genes: pta
2. Acetate kinase, EC 2.7.2.15, 2.7.2.1
   Acetyl phosphate + ADP => Acetate + ATP  (cytosol)
   Genes: ackA

Carbohydrate Metabolism
1. Acetolactate decarboxylase, EC 4.1.1.5
   (S)-2-Acetolactate + H+ => R Acetoin + CO2  (cytosol)
   Genes: alsD

Sulfur metabolism
1. Adenosine 5'-phosphosulfate reductase;, EC 1.8.4.10
   Adenosine 5'-phosphosulfate + Reduced thioredoxin => AMP + 2 H+ + Sulfite + Oxidized thioredoxin  (cytosol)
   Genes: cysH

Alternate Carbon, Butanediol Metabolism
1. Acetoin dehydrogenase
   R Acetoin + CoA + NAD+ => Acetaldehyde + Acetyl-CoA + H+ + NADH  (cytosol)
   Genes: (acuA and acuB and acuC) or (acoA and acoB and acoC and acoL)

Coenzymes and prosthetic groups
1. 1 4 dihydroxy 2 naphthoate octaprenyltransferase
   1,4-Dihydroxy-2-naphthoate + All-trans-Heptaprenyl diphosphate + NAD+ => 2 Demethylmenaquinone 7 + CO2 + NADH + Diphosphate  (cytosol)
   Genes: menA
2. S adenosylmethione2 demthylmenaquinone methyltransferase  menaquinone 7
   2 Demethylmenaquinone 7 + S-Adenosyl-L-methionine + NADPH => S-Adenosyl-L-homocysteine + Menaquinol 7 + NADP+  (cytosol)
   Genes: menG

Purine metabolism (De novo)
1. Phosphoribosylaminoimidazole carboxylase  ATP dependent
   5-amino-1-(5-phospho-D-ribosyl)imidazole + ATP + CO2 + H2O => 5-amino-1-(5-phospho-D-ribosyl)imidazole-4-carboxylate + ADP + 2 H+ + Phosphate  (cytosol)
   Genes: purE and purK

Biomass and maintenance functions
1. ATP maintenance requirement, EC 3.6.1.5, 3.6.3.34, 3.6.3.20, 3.6.3.53, 3.6.3.8, 3.6.3.32, 3.6.4.12, 3.6.3.48, 3.6.3.40, 3.6.3.9, 3.6.3.23, 3.6.3.22, 3.6.3.54, 3.6.3.1, 3.6.1.8, 3.6.3.29, 3.6.3.17, 3.6.3.50, 3.6.3.39, 3.6.3.19, 3.6.3.4, 3.6.3.35, 3.6.3.16, 3.6.4.4, 3.6.3.37, 3.6.4.8, 3.6.3.31, 3.6.3.6, 3.6.4.5, 3.6.3.52, 3.6.3.2, 3.6.3.14, 3.6.3.51, 3.6.3.25, 3.6.3.38, 3.6.3.33, 3.6.3.43, 3.6.4.10, 3.6.4.13, 3.6.3.3, 3.6.3.10, 3.6.3.24, 3.6.3.44, 3.6.3.15, 3.6.3.5, 3.6.1.3, 3.6.1.15, 3.6.4.2, 3.6.4.3, 3.6.3.42, 3.6.3.11, 3.6.3.28, 3.6.3.30, 3.6.4.1, 3.6.4.11, 3.6.3.47, 3.6.4.6, 3.6.3.36, 3.6.3.21, 3.6.3.12, 3.6.3.18, 3.6.3.26, 3.6.3.27, 3.6.3.7, 3.6.4.9, 3.6.4.7, 3.6.3.46, 3.6.3.41, 3.6.3.49
   ATP + H2O => ADP + H+ + Phosphate  (cytosol)
2. B subtilis biomass  demand
   0.000367 10-Formyltetrahydrofolate + 0.266902 L-Alanine + 0.00467 AMP + 0.193021 L-Arginine + 0.147987 L-Asparagine + 0.148014 L-Aspartate + 105.053 ATP + 0.003205 Calcium + 5e-06 Cardiolipin B subtilis + 0.000251 CDP + 0.001042 CMP + 0.038902 CTP + 0.05699 L-Cysteine + 0.00011 Diglucosyl 1 2 diacylglycerol + 0.022982 DATP + 0.01738 DCTP + 0.017398 DGTP + 0.022899 DTTP + 0.00345 Iron (Fe3+) + 0.00018 GDP + 0.260335 L-Glutamine + 0.260378 L-Glutamate + 0.408288 Glycine + 0.000503 GMP + 0.003624 Glycerol teichoic acid n45 unlinked unsubstituted + 0.002347 Glycerol teichoic acid n45 unlinked D ala substituted + 0.001819 Glycerol teichoic acid n45 unlinked glucose substituted + 0.062667 GTP + 105 H2O + 0.081739 L-Histidine + 0.269905 L-Isoleucine + 0.706312 Potassium + 0.346445 L-Leucine + 7e-06 Lipoteichoic acid n24 linked glucose substituted + 6e-06 Lipoteichoic acid n24 linked N acetyl D glucosamine + 1.8e-05 Lipoteichoic acid n24 linked D alanine substituted + 1.5e-05 Lipoteichoic acid n24 linked unsubstituted + 0.323093 L-Lysine + 2.2e-05 Lysylphophatidylglycerol + 8.6e-05 Monoglucosyl 1 2 diacylglycerol + 0.113326 L-Methionine + 0.101714 Magnesium + 0.000266 Menaquinol 7 + 0.016164 NAD+ + 0.000934 NADP+ + 0.000216 NADPH + 0.101817 Peptidoglycan subunit of Bacillus subtilis + 0.000176 Phosphatidylglycerol B subtils + 0.175939 L-Phenylalanine + 0.000918 Diphosphate + 0.160642 L-Proline + 0.00056 Phosphatidylethanolamine B subtilis + 0.216213 L-Serine + 6.6e-05 Triglucosyl 1 2 diacylglycerol + 0.003112 Minor teichoic acid acetylgalactosamine glucose phosphate n30 + 0.186317 L-Threonine + 0.054336 L-Tryptophan + 0.110824 L-Tyrosine + 0.041501 UTP + 0.306734 L-Valine => 104.997 ADP + 105 H+ + 104.986 Phosphate  (cytosol)

Glycerolipid metabolism
1. Alcohol dehydrogenase  glycerol  NADP, EC 1.1.1.372, 1.1.1.72, 1.1.1.21, 1.1.1.2
   Glycerol + NADP+ => D-Glyceraldehyde + H+ + NADPH  (cytosol)
   Genes: akrN or iolS

Oxidative Phosphorylation
1. ATP synthase (four protons for one ATP), EC 3.6.3.14
   ADP [cytosol] + 4 H+ [extracellular space] + Phosphate [cytosol] => ATP [cytosol] + H2O [cytosol] + 3 H+ [cytosol]
   Genes: atpI and atpB and atpE and atpF and atpH and atpA and atpG and atpD and atpC
2. Thioredoxin reductase (NADPH), EC 1.8.1.9, 1.6.4.5
   H+ + NADPH + Oxidized thioredoxin => NADP+ + Reduced thioredoxin  (cytosol)
   Genes: trxB or trxBB or ffoR

Nucleotide Metabolism
1. CTP synthase  NH3, EC 6.3.4.2
   ATP + Ammonium + UTP => ADP + CTP + 2 H+ + Phosphate  (cytosol)
   Genes: pyrG
2. 5-Methylcytosine aminohydrolase, EC 3.5.4.1
   Ammonium + Thymine => 5-Methylcytosine + H2O + H+  (cytosol)
   Genes: tadA

ROS Detoxification
1. Catalase, EC 1.11.1.21, 1.11.1.6
   2 Hydrogen peroxide => 2 H2O + O2  (cytosol)
   Genes: katA or katE or katX

Cholesterol metabolism
1. Farnesyltranstransferase, EC 2.5.1.29
   Farnesyl diphosphate + Isopentenyl diphosphate => Geranylgeranyl diphosphate + Diphosphate  (cytosol)

Purine metabolism
1. Deoxyguanosine kinase, EC 2.7.1.74, 2.7.1.145, 2.7.1.113
   ATP + Deoxyguanosine => ADP + DGMP + H+  (cytosol)
   Genes: dgk

Terpenoid backbone biosynthesis
1. Geranylgeranyltranstransferase, EC 2.5.1.81
   Geranylgeranyl diphosphate + Isopentenyl diphosphate => All trans Pentaprenyl diphosphate + Diphosphate  (cytosol)
2. Trans pentaprenyltranstransferase, EC 2.5.1.-
   Isopentenyl diphosphate + All trans Pentaprenyl diphosphate => All trans Hexaprenyl diphosphate + Diphosphate  (cytosol)

Folate biosynthesis
1. Dihydroneopterin aldolase
   Dihydroneopterin => 2 Amino 4 hydroxy 6 hydroxymethyl 7 8 dihydropteridine + Glycolaldehyde  (cytosol)
   Genes: folB

Butanoate metabolism
1. HCO3 equilibration reaction, EC 4.2.1.1
   CO2 + H2O => H+ + Bicarbonate  (cytosol)

Teichoic acid biosynthesis
1. Glycerol-3-phosphate cytidylyltransferase, EC 2.7.7.39
   CTP + Glycerol 3-phosphate + H+ => CDPglycerol + Diphosphate  (cytosol)
   Genes: tagD
2. Trans-hexaprenyltranstransferase, EC 2.5.1.-
   All trans Hexaprenyl diphosphate + Isopentenyl diphosphate => All-trans-Heptaprenyl diphosphate + Diphosphate  (cytosol)
   Genes: hepS and hepT

Glycerophospholipid metabolism
1. Glycerol 3 phosphate dehydrogenase  NAD, EC 1.1.1.8, 1.1.1.94
   Dihydroxyacetone phosphate + H+ + NADH => Glycerol 3-phosphate + NAD+  (cytosol)
   Genes: gpsA

Glutamate metabolism
1. Glutamine synthetase, EC 6.3.1.2
   ATP + L-Glutamate + Ammonium => ADP + L-Glutamine + H+ + Phosphate  (cytosol)
   Genes: glnA
2. Glutamate dehydrogenase  NAD, EC 1.4.1.3, 1.4.1.2, 1.4.1.4
   L-Glutamate + H2O + NAD+ => 2-Oxoglutarate + H+ + NADH + Ammonium  (cytosol)
   Genes: gudB or rocG

Glyoxylate and dicarboxylate metabolism
1. Glycolate oxidase, EC 1.1.3.15
   Glycolate + O2 => Glyoxylate + Hydrogen peroxide  (cytosol)
   Genes: glcD Closed in the default model.
2. Glyoxylate oxidase
   Glyoxylate + H2O + NAD+ => 2 H+ + NADH + Oxalate  (cytosol)
   Genes: dhaS or aldY or aldX Closed in the default model.

Anaplerotic Reactions
1. Malic enzyme (NADP), EC 1.1.1.40
   L-Malate + NADP+ => CO2 + NADPH + Pyruvate  (cytosol)
   Genes: maeB
2. Inorganic diphosphatase, EC 3.6.1.1
   H2O + Diphosphate => H+ + 2 Phosphate  (cytosol)
   Genes: ppaC

Pyrimidine metabolism
1. Pyrimidine-nucleoside phosphorylase (cytosine), EC 2.4.2.2
   Cytosine + Alpha-D-Ribose 1-phosphate => Cytidine + Phosphate  (cytosol)
   Genes: pdp

Nucleotides
1. Sulfate adenylyltransferase, EC 2.7.7.4
   ATP + H+ + Sulfate => Adenosine 5'-phosphosulfate + Diphosphate  (cytosol)
   Genes: sat

Carbohydrates and related molecules
1. Succinate dehydrogenase
   FADH2 [cytosol] + 2 H+ [extracellular space] + Menaquinone 7 [cytosol] => FAD [cytosol] + 2 H+ [cytosol] + Menaquinol 7 [cytosol]
   Genes: sdhC and sdhA and sdhB

Phosphate and sulfur
1. Sulfite reductase  NADPH2, EC 1.8.1.2
   4 H+ + 3 NADPH + Sulfite => 3 H2O + Hydrogen sulfide + 3 NADP+  (cytosol)
   Genes: cysI or cysJ

Aminosugars metabolism
1. UDP N acetylglucosamine 4 epimerase, EC 5.1.3.7, 5.1.3.2
   UDP-N-acetyl-D-glucosamine => UDP N acetyl D galactosamine  (cytosol)
   Genes: ytcB or galE